Propanoate metabolism in [Escherichia coli] CIM:MAG 560 (metagenomic species pangenome msp_1863)
Subsystem of Gut microbiome atlas model msp_1863, a genome-scale metabolic model of [Escherichia coli] CIM:MAG 560 (metagenomic species pangenome msp_1863). It holds 4 reactions.
The model file names no subsystems; reactions are grouped by the subsystem or pathway that their identifiers have in BiGG, VMH, KEGG or MetaCyc, so a group may be only a fragment of its pathway.

reaction | equation | compartment | EC | gene rule | PMID
Malonyl-CoA:pyruvate carboxyltransferase | Pyruvate + Malonyl-CoA ⇌ Acetyl-CoA + Oxaloacetate | cytosol | 2.1.3.1 | - | -
Acetyl-CoA:formate C-acetyltransferase | CoA + 2-Oxobutyrate → Formate + Propionyl-CoA | cytosol | 2.3.1.54 | - | -
acetyl-CoA:phosphate acetyltransferase | Phosphate + H+ + Propionyl-CoA ⇌ CoA + Propionyl phosphate | cytosol | 2.3.1.8 | - | -
ATP:acetate phosphotransferase | ADP + Propionyl phosphate → ATP + H+ + Propionate | cytosol | 2.7.2.1, 2.7.2.15 | - | -